Pathway: Glycine, serine and threonine metabolism - Streptococcus ilei I-G2
KEGG pathway sig00260
Organism: Streptococcus ilei I-G2 (Prokaryotes > Bacteria > Bacilli > Streptococcus)
Genes are placed on KEGG's reference pathway by orthology. The organism may not use every step.
Class: Metabolism > Amino acid metabolism

Serine is derived from 3-phospho-D-glycerate, an intermediate of glycolysis, and glycine is derived from serine. Threonine is an essential amino acid, which animals cannot synthesize. In bacteria and plants, threonine is derived from aspartate.

Threonine biosynthesis, aspartate => homoserine => threonine (module M00018, complete in this genome):
1) L-Aspartate => 4-Phospho-L-aspartate. ATP + L-Aspartate <=> ADP + 4-Phospho-L-aspartate (R00480, EC 2.7.2.4). Catalysed by aspartate kinase: N596_09305.
2) 4-Phospho-L-aspartate => L-Aspartate 4-semialdehyde. L-Aspartate 4-semialdehyde + Orthophosphate + NADP+ <=> 4-Phospho-L-aspartate + NADPH + H+ (R02291, EC 1.2.1.11). Catalysed by aspartate-semialdehyde dehydrogenase: N596_02350.
3) L-Aspartate 4-semialdehyde <=> L-Homoserine. L-Homoserine + NAD+ <=> L-Aspartate 4-semialdehyde + NADH + H+ (R01773, EC 1.1.1.3). Catalysed by homoserine dehydrogenase: N596_03830. Alternatively: L-Homoserine + NADP+ <=> L-Aspartate 4-semialdehyde + NADPH + H+ (R01775, EC 1.1.1.3). Catalysed by homoserine dehydrogenase: N596_03830.
4) L-Homoserine => O-Phospho-L-homoserine. ATP + L-Homoserine <=> ADP + O-Phospho-L-homoserine (R01771, EC 2.7.1.39). Catalysed by homoserine kinase: N596_03825.
5) O-Phospho-L-homoserine => L-Threonine. O-Phospho-L-homoserine + H2O <=> L-Threonine + Orthophosphate (R01466, EC 4.2.3.1). Catalysed by threonine synthase: N596_07875.

Further reactions:
  Glycine <=> L-Serine. 5,10-Methylenetetrahydrofolate + Glycine + H2O <=> Tetrahydrofolate + L-Serine (R00945, EC 2.1.2.1). Catalysed by glycine hydroxymethyltransferase: N596_03345, N596_02510.
  L-Serine => Pyruvate. L-Serine <=> Pyruvate + Ammonia (R00220, EC 4.3.1.17, 4.3.1.19). Catalysed by L-serine dehydratase: N596_07105, N596_07110; threonine dehydratase: N596_09155.
  Dihydrolipoylprotein => Lipoylprotein. Dihydrolipoylprotein + NAD+ <=> Lipoylprotein + NADH + H+ (R03815, EC 1.8.1.4). Catalysed by dihydrolipoyl dehydrogenase: N596_02435.
  L-Allothreonine => L-2-Amino-3-oxobutanoic acid. L-Allothreonine + NADP+ <=> L-2-Amino-3-oxobutanoic acid + NADPH + H+ (R10851, EC 1.1.1.381). Catalysed by 3-hydroxy acid dehydrogenase / malonic semialdehyde reductase: N596_05170.
  L-Threonine => 2-Oxobutanoate. L-Threonine <=> 2-Oxobutanoate + Ammonia (R00996, EC 4.3.1.19). Catalysed by threonine dehydratase: N596_09155.
  L-Serine => L-Tryptophan. L-Serine + Indoleglycerol phosphate <=> L-Tryptophan + D-Glyceraldehyde 3-phosphate + H2O (R02722, EC 4.2.1.20). Catalysed by tryptophan synthase alpha chain: N596_03945; tryptophan synthase beta chain: N596_00225, N596_03950.
  D-Glycerate => 2-Phospho-D-glycerate. D-Glycerate + ATP <=> 2-Phospho-D-glycerate + ADP (R08572, EC 2.7.1.165). Catalysed by glycerate 2-kinase: N596_04175.
  2-Phospho-D-glycerate <=> 3-Phospho-D-glycerate (R01518, EC 5.4.2.11). Catalysed by 2,3-bisphosphoglycerate-dependent phosphoglycerate mutase: N596_00450.

Modules complete in this genome:
  Threonine biosynthesis, aspartate => homoserine => threonine (M00018)
